A KEGG organism pathway
Organism: Galleria mellonella (greater wax moth) (Eukaryotes > Animals > Insects > Lepidoptera)
Projected from a reference pathway through KEGG orthologs, so not all of it need apply to this organism.
Only part of this genome's gene assignments is listed here.

Reaction sequence 1:
1) Glycerone phosphate <=> D-Glyceraldehyde 3-phosphate. D-Glyceraldehyde 3-phosphate <=> Glycerone phosphate (R01015, EC 5.3.1.1). Catalysed by triosephosphate isomerase (TIM): Tpi (113521080).
2) D-Glyceraldehyde 3-phosphate <=> 3-Phospho-D-glyceroyl phosphate. D-Glyceraldehyde 3-phosphate + Orthophosphate + NAD+ <=> 3-Phospho-D-glyceroyl phosphate + NADH + H+ (R01061, EC 1.2.1.12). Catalysed by glyceraldehyde 3-phosphate dehydrogenase (phosphorylating): 113516031, 113516033.
3) 3-Phospho-D-glyceroyl phosphate <=> 3-Phospho-D-glycerate. ATP + 3-Phospho-D-glycerate <=> ADP + 3-Phospho-D-glyceroyl phosphate (R01512, EC 2.7.2.3). Catalysed by phosphoglycerate kinase: Pgk (113523096).
4) 3-Phospho-D-glycerate <=> 2-Phospho-D-glycerate. 2-Phospho-D-glycerate <=> 3-Phospho-D-glycerate (R01518, EC 5.4.2.11). Catalysed by 2,3-bisphosphoglycerate-dependent phosphoglycerate mutase: Pglym (113515125).
5) 2-Phospho-D-glycerate <=> Phosphoenolpyruvate. 2-Phospho-D-glycerate <=> Phosphoenolpyruvate + H2O (R00658, EC 4.2.1.11). Catalysed by enolase 1/2/3: Eno (113520526), 113520603.
6) Phosphoenolpyruvate => Pyruvate. ATP + Pyruvate <=> ADP + Phosphoenolpyruvate (R00200, EC 2.7.1.40). Catalysed by pyruvate kinase: 113515519, 113515592, 113517121.

Reaction sequence 2:
1) D-Fructose 6-phosphate + D-Glyceraldehyde 3-phosphate <=> D-Erythrose 4-phosphate + D-Xylulose 5-phosphate (R01067, EC 2.2.1.1). Catalysed by transketolase: 113520342.
2) D-Erythrose 4-phosphate + D-Fructose 6-phosphate <=> Sedoheptulose 7-phosphate + D-Glyceraldehyde 3-phosphate. Sedoheptulose 7-phosphate + D-Glyceraldehyde 3-phosphate <=> D-Erythrose 4-phosphate + D-Fructose 6-phosphate (R08575, EC 2.2.1.2). Catalysed by transaldolase: Taldo (113523552).
3) Sedoheptulose 7-phosphate + D-Glyceraldehyde 3-phosphate <=> D-Ribose 5-phosphate + D-Xylulose 5-phosphate (R01641, EC 2.2.1.1). Catalysed by transketolase: 113520342.
4) D-Xylulose 5-phosphate <=> D-Ribulose 5-phosphate. D-Ribulose 5-phosphate <=> D-Xylulose 5-phosphate (R01529, EC 5.1.3.1). Catalysed by ribulose-phosphate 3-epimerase: Rpe (113515374).
5) D-Ribulose 5-phosphate <=> D-Ribose 5-phosphate. D-Ribose 5-phosphate <=> D-Ribulose 5-phosphate (R01056, EC 5.3.1.6). Catalysed by ribose 5-phosphate isomerase A: Rpi (113520209).

Reaction sequence 3:
1) 3-Phospho-D-glycerate <=> 3-Phosphonooxypyruvate. 3-Phospho-D-glycerate + NAD+ <=> 3-Phosphonooxypyruvate + NADH + H+ (R01513, EC 1.1.1.95). Catalysed by D-3-phosphoglycerate dehydrogenase / 2-oxoglutarate reductase: 113520105.
2) 3-Phosphonooxypyruvate <=> O-Phospho-L-serine. O-Phospho-L-serine + 2-Oxoglutarate <=> 3-Phosphonooxypyruvate + L-Glutamate (R04173, EC 2.6.1.52). Catalysed by phosphoserine aminotransferase: Psat1 (113515420).
3) O-Phospho-L-serine => L-Serine. O-Phospho-L-serine + H2O <=> L-Serine + Orthophosphate (R00582, EC 3.1.3.3). Catalysed by phosphoserine phosphatase: aay (113520818).

Reaction sequence 4:
1) Carbamoyl phosphate + L-Ornithine => L-Citrulline. Carbamoyl phosphate + L-Ornithine <=> Orthophosphate + L-Citrulline (R01398, EC 2.1.3.3). Catalysed by ornithine carbamoyltransferase: 113514556.
2) L-Citrulline + L-Aspartate => N-(L-Arginino)succinate. ATP + L-Citrulline + L-Aspartate <=> AMP + Diphosphate + N-(L-Arginino)succinate (R01954, EC 6.3.4.5). Catalysed by argininosuccinate synthase: Ass (113522536).
3) N-(L-Arginino)succinate => L-Arginine + Fumarate. N-(L-Arginino)succinate <=> Fumarate + L-Arginine (R01086, EC 4.3.2.1). Catalysed by argininosuccinate lyase: Argl (113517282).

Reaction sequence 5:
1) L-Serine + L-Homocysteine => L-Cystathionine. L-Serine + L-Homocysteine <=> L-Cystathionine + H2O (R01290, EC 4.2.1.22). Catalysed by cystathionine beta-synthase: 113519745.
2) L-Cystathionine => L-Cysteine. L-Cystathionine + H2O <=> L-Cysteine + Ammonia + 2-Oxobutanoate (R01001, EC 4.4.1.1). Catalysed by cystathionine gamma-lyase: Cth (113518308).

Reaction sequence 6 (genes listed for only part of it):
1) Oxaloacetate + Acetyl-CoA => Citrate. Citrate + CoA <=> Acetyl-CoA + H2O + Oxaloacetate (R00351, EC 2.3.3.1). Catalysed by citrate synthase: kdn (113521176).
2) Citrate => Isocitrate. Reaction R01325 then R01900 or R01324.
3) Isocitrate => 2-Oxoglutarate. Isocitrate + NAD+ <=> 2-Oxoglutarate + CO2 + NADH + H+ (R00709, EC 1.1.1.41). Catalysed by isocitrate dehydrogenase (NAD+): Idh3a (113510619).

Reaction sequence 7 (genes listed for only part of it):
1) L-Glutamate => L-Glutamyl 5-phosphate. ATP + L-Glutamate <=> ADP + L-Glutamyl 5-phosphate (R00239, EC 2.7.2.11). Catalysed by delta-1-pyrroline-5-carboxylate synthetase: P5CS (113509586).
2) L-Glutamyl 5-phosphate => L-Glutamate 5-semialdehyde. L-Glutamate 5-semialdehyde + Orthophosphate + NADP+ <=> L-Glutamyl 5-phosphate + NADPH + H+ (R03313, EC 1.2.1.41). Catalysed by delta-1-pyrroline-5-carboxylate synthetase: P5CS.
3) L-Glutamate 5-semialdehyde => (S)-1-Pyrroline-5-carboxylate. L-Glutamate 5-semialdehyde <=> (S)-1-Pyrroline-5-carboxylate + H2O (R03314). Non-enzymatic.
4) (S)-1-Pyrroline-5-carboxylate => L-Proline. Reaction R01251.

Further reactions:
  3-Methyl-2-oxobutanoic acid <=> L-Valine. L-Valine + 2-Oxoglutarate <=> 3-Methyl-2-oxobutanoic acid + L-Glutamate (R01214, EC 2.6.1.42). Catalysed by branched-chain amino acid aminotransferase: Bcat (113523398).
  (S)-3-Methyl-2-oxopentanoic acid <=> L-Isoleucine. L-Isoleucine + 2-Oxoglutarate <=> (S)-3-Methyl-2-oxopentanoic acid + L-Glutamate (R02199, EC 2.6.1.42). Catalysed by branched-chain amino acid aminotransferase: Bcat.
  L-Threonine => 2-Oxobutanoate. L-Threonine <=> 2-Oxobutanoate + Ammonia (R00996, EC 4.3.1.19). Catalysed by threonine dehydratase: 113517948.
  L-Methionine => S-Adenosyl-L-methionine. Orthophosphate + Diphosphate + S-Adenosyl-L-methionine <=> ATP + L-Methionine + H2O (R00177, EC 2.5.1.6). Catalysed by S-adenosylmethionine synthetase: Sam-S (113515538).
  N-Acetylornithine => L-Ornithine. N-Acetylornithine + H2O <=> Acetate + L-Ornithine (R00669, EC 3.5.1.14). Catalysed by aminoacylase: 113511706, 113512513, 113512548, 113514921, 113517147.
  L-Arginine => L-Ornithine + Urea. L-Arginine + H2O <=> L-Ornithine + Urea (R00551, EC 3.5.3.1). Catalysed by arginase: arg (113510429).
  D-Fructose 6-phosphate <=> D-Fructose 1,6-bisphosphate. ATP + D-Fructose 6-phosphate <=> ADP + D-Fructose 1,6-bisphosphate (R00756, EC 2.7.1.11). Catalysed by 6-phosphofructokinase 1: Pfk (113518571).
  D-Fructose 1,6-bisphosphate <=> D-Glyceraldehyde 3-phosphate. D-Fructose 1,6-bisphosphate <=> Glycerone phosphate + D-Glyceraldehyde 3-phosphate (R01068, EC 4.1.2.13). Catalysed by fructose-bisphosphate aldolase, class I: 113515179, 113518448, 128201790.
  Phenylpyruvate => L-Phenylalanine. L-Phenylalanine + 2-Oxoglutarate <=> Phenylpyruvate + L-Glutamate (R00694, EC 2.6.1.1). Catalysed by aspartate aminotransferase, cytoplasmic: Got1 (113514139); aspartate aminotransferase, mitochondrial: 128201484.
  3-(4-Hydroxyphenyl)pyruvate => L-Tyrosine. L-Tyrosine + 2-Oxoglutarate <=> 3-(4-Hydroxyphenyl)pyruvate + L-Glutamate (R00734, EC 2.6.1.1). Catalysed by aspartate aminotransferase, cytoplasmic: Got1; aspartate aminotransferase, mitochondrial: 128201484.
  O-Acetyl-L-serine + Hydrogen sulfide => L-Cysteine. O-Acetyl-L-serine + Hydrogen sulfide <=> L-Cysteine + Acetate (R00897, EC 2.5.1.47). Catalysed by cysteine synthase: 113521228.
  Pyruvate => Oxaloacetate. ATP + Pyruvate + HCO3- <=> ADP + Orthophosphate + Oxaloacetate (R00344, EC 6.4.1.1). Catalysed by pyruvate carboxylase: PCB (113513058).
  L-Aspartate <=> Oxaloacetate. L-Aspartate + 2-Oxoglutarate <=> Oxaloacetate + L-Glutamate (R00355, EC 2.6.1.1). Catalysed by aspartate aminotransferase, cytoplasmic: Got1; aspartate aminotransferase, mitochondrial: 128201484.
  L-Aspartate => L-Asparagine. ATP + L-Aspartate + L-Glutamine + H2O <=> AMP + Diphosphate + L-Asparagine + L-Glutamate (R00578, EC 6.3.5.4). Catalysed by asparagine synthase (glutamine-hydrolysing): AsnS (113509677).
  L-Glutamate => L-Glutamine. ATP + L-Glutamate + Ammonia <=> ADP + Orthophosphate + L-Glutamine (R00253, EC 6.3.1.2). Catalysed by glutamine synthetase: 113511848, 113517333, Gs2 (113520997).
  L-Threonine <=> Glycine. L-Threonine <=> Glycine + Acetaldehyde (R00751, EC 4.1.2.48). Catalysed by threonine aldolase: 116413004.
  Glycine <=> L-Serine. 5,10-Methylenetetrahydrofolate + Glycine + H2O <=> Tetrahydrofolate + L-Serine (R00945, EC 2.1.2.1). Catalysed by glycine hydroxymethyltransferase: Shmt (113513716).
  L-Serine => Pyruvate. L-Serine <=> Pyruvate + Ammonia (R00220, EC 4.3.1.19). Catalysed by threonine dehydratase: 113517948.
  O-Phospho-L-serine => L-Cysteine. O-Phospho-L-serine + Hydrogen sulfide <=> L-Cysteine + Orthophosphate (R07274, EC 2.5.1.47). Catalysed by cysteine synthase: 113521228.
  L-Phenylalanine => L-Tyrosine. Tetrahydrobiopterin + L-Phenylalanine + Oxygen <=> Dihydrobiopterin + L-Tyrosine + H2O (R01795, EC 1.14.16.1). Catalysed by phenylalanine-4-hydroxylase: 113513257.
  L-Leucine <=> 4-Methyl-2-oxopentanoate. L-Leucine + 2-Oxoglutarate <=> 4-Methyl-2-oxopentanoate + L-Glutamate (R01090, EC 2.6.1.42). Catalysed by branched-chain amino acid aminotransferase: Bcat.

Other genes on the map:
  Gogat (113511910): glutamate synthase (NADH) [K00264; EC 1.4.1.14]

This pathway is Biosynthesis of amino acids - Galleria mellonella (greater wax moth).
KEGG pathway gmw01230
Class: Pathway map

This map presents a modular architecture of the biosynthesis pathways of twenty amino acids, which may be viewed as consisting of the core part and its extensions. The core part is the KEGG module for conversion of three-carbon compounds from glyceraldehyde-3P to pyruvate, together with the pathways around serine and glycine. This KEGG module is the most conserved one in the KEGG MODULE database and is found in almost all the completely sequenced genomes. The extensions are the pathways containing the reaction modules RM001, RM033, RM032, and RM002 for biosynthesis of branched-chain amino acids (left) and basic amino acids (bottom), and the pathways for biosynthesis of histidine and aromatic amino acids (top right). It is interesting to note that the so-called essential amino acids that cannot be synthesized in human and other organisms generally appear in these extensions. Furthermore, the bottom extension of basic amino acids appears to be most divergent containing multiple pathways for lysine biosynthesis and multiple gene sets for arginine biosynthesis.

Modules complete in this genome:
  Serine biosynthesis, glycerate-3P => serine (M00020)
  Cysteine biosynthesis, homocysteine + serine => cysteine (M00338)
  Citrate cycle, first carbon oxidation, oxaloacetate => 2-oxoglutarate (M00010)
  Glycolysis, core module involving three-carbon compounds (M00002)
  Pentose phosphate pathway, non-oxidative phase, fructose-6P => ribose-5P (M00007)
  Proline biosynthesis, glutamate => proline (M00015)
  Arginine biosynthesis, ornithine => arginine (M00844)
